One subsystem of KBase model GCF_000014385.1, a genome-scale metabolic model of Oenococcus oeni PSU-1: 18 reactions and 27 genes.
The model file names no subsystems; reactions are grouped by the subsystem or pathway that their identifiers have in BiGG, VMH, KEGG or MetaCyc, so a group may be only a fragment of its pathway.

1. Salicin 6-phosphate glucohydrolase, EC 3.2.1.86
   H2O + Salicin-6P -> beta-D-Glucose 6-phosphate + Saligenin  (cytosol)
   Genes: OEOE_RS01060 and OEOE_RS01635 and OEOE_RS01630 and OEOE_RS05830 and OEOE_RS04960

2. beta-D-Glucose 6-phosphate ketol-isomerase, EC 5.3.1.9
   beta-D-Glucose 6-phosphate <-> D-fructose-6-phosphate  (cytosol)
   Genes: OEOE_RS03040

3. ATP:beta-D-glucose 6-phosphotransferase, EC 2.7.1.1, 2.7.1.2
   ATP + beta-D-Glucose <-> ADP + H+ + beta-D-Glucose 6-phosphate  (cytosol)
   Genes: OEOE_RS04415

4. alpha-D-Glucose 6-phosphate ketol-isomerase, EC 5.1.3.15, 5.3.1.9
   D-glucose-6-phosphate <-> beta-D-Glucose 6-phosphate  (cytosol)
   Genes: OEOE_RS03040

5. D-Glyceraldehyde-3-phosphate:NAD+ oxidoreductase(phosphorylating), EC 1.2.1.12, 1.2.1.59
   NAD + Phosphate + Glyceraldehyde3-phosphate <-> NADH + H+ + 1,3-Bisphospho-D-glycerate  (cytosol)
   Genes: OEOE_RS01940

6. ATP:3-phospho-D-glycerate 1-phosphotransferase, EC 2.7.2.3
   ATP + 3-Phosphoglycerate <-> ADP + 1,3-Bisphospho-D-glycerate  (cytosol)
   Genes: OEOE_RS03050

7. 3-Phospho-D-glyceroyl phosphate phosphohydrolase, EC 3.6.1.7
   H2O + 1,3-Bisphospho-D-glycerate -> Phosphate + H+ + 3-Phosphoglycerate  (cytosol)
   Genes: OEOE_RS00795

8. 2-Phospho-D-glycerate 2,3-phosphomutase, EC 5.4.2.1, 5.4.2.11, 5.4.2.12
   2-Phospho-D-glycerate <-> 3-Phosphoglycerate  (cytosol)
   Genes: OEOE_RS00565 and OEOE_RS01480

9. (S)-Lactate:NAD+ oxidoreductase, EC 1.1.1.27
   NAD + L-Lactate <-> NADH + Pyruvate + H+  (cytosol)
   Genes: OEOE_RS02630 and OEOE_RS07485 and OEOE_RS06380

10. ATP:pyruvate 2-O-phosphotransferase, EC 2.7.1.40
   ATP + Pyruvate <-> ADP + Phosphoenolpyruvate + H+  (cytosol)
   Genes: OEOE_RS04810

11. 2-phospho-D-glycerate hydro-lyase (phosphoenolpyruvate-forming), EC 4.2.1.11
   2-Phospho-D-glycerate <-> H2O + Phosphoenolpyruvate  (cytosol)
   Genes: OEOE_RS07960

12. pyruvate:thiamin diphosphate acetaldehydetransferase (decarboxylating), EC 1.2.4.1, 2.2.1.6, 4.1.1.1
   Pyruvate + TPP + H+ -> CO2 + 2-Hydroxyethyl-ThPP  (cytosol)
   Genes: OEOE_RS08220

13. D-glyceraldehyde-3-phosphate aldose-ketose-isomerase, EC 5.3.1.1
   Glyceraldehyde3-phosphate <-> Glycerone-phosphate  (cytosol)
   Genes: OEOE_RS07970

14. acetyl-CoA:enzyme N6-(dihydrolipoyl)lysine S-acetyltransferase, EC 2.3.1.12
   Acetyl-CoA + Dihydrolipoamide <-> CoA + S-Acetyldihydrolipoamide  (cytosol)
   Genes: OEOE_RS01580

15. Arbutin 6-phosphate glucohydrolase, EC 3.2.1.86
   H2O + Arbutin-6P -> Quinol + beta-D-Glucose 6-phosphate  (cytosol)
   Genes: OEOE_RS01060 and OEOE_RS01635 and OEOE_RS01630 and OEOE_RS05830 and OEOE_RS04960

16. Ethanol:NAD+ oxidoreductase, EC 1.1.1.1, 1.1.1.71
   NAD + Ethanol <-> NADH + H+ + Acetaldehyde  (cytosol)
   Genes: OEOE_RS02510 and OEOE_RS06015 and OEOE_RS01155 and OEOE_RS06400

17. alpha-D-Glucose 1-phosphate 1,6-phosphomutase, EC 5.4.2.2, 5.4.2.5
   Glucose-1-phosphate <-> D-glucose-6-phosphate  (cytosol)
   Genes: OEOE_RS01760

18. D-glucose 1-epimerase, EC 5.1.3.3
   D-Glucose <-> beta-D-Glucose  (cytosol)
   Genes: OEOE_RS01435 and OEOE_RS01100

Subsystem: Glycolysis / Gluconeogenesis